One subsystem of Oscillatoria-nigro-viridis (paromita98/RECONSTRUCTION-OF-GENOME-SCALE-METABOLIC-MODEL), a genome-scale metabolic model of an organism or community that the file does not name: 3 reactions and 1 gene.

1. D-mannose-6-phosphate aldose-ketose-isomerase, EC 5.3.1.8
   D-mannose-6-phosphate <-> D-fructose-6-phosphate  (cytosol)
   Genes: NC_019729_1_4985325_4986410

2. D-Mannose 6-phosphate 1,6-phosphomutase, EC 5.4.2.8, 2.7.5.7
   D-mannose-6-phosphate <-> D-Mannose1-phosphate  (cytosol)

3. D-mannose-6-phosphate aldose-ketose-isomerase, EC 5.3.1.8
   D-mannose-6-phosphate <-> 6-O-phosphonato-beta-D-fructofuranose  (cytosol)
   Genes: NC_019729_1_4985325_4986410

Subsystem: beta-1,4-D-mannosyl-N-acetyl-D-glucosamine degradation